One subsystem of Burkholderia.gladioli_11_model (LanCong07/maize), a genome-scale metabolic model of Burkholderia gladioli: 14 reactions and 2 genes.
The model file names no subsystems; reactions are grouped by the subsystem or pathway that their identifiers have in BiGG, VMH, KEGG or MetaCyc, so a group may be only a fragment of its pathway.

reaction | equation | compartment | EC | gene rule | PMID
2 3 dihydroxybenzoylserine hydrolase | 2,3-dihydroxybenzoylserine + H2O => 2,3-Dihydroxybenzoate + L-Serine | cytosol | - | - | -
2,3-dihydroxybenzoate adenylate synthase | 2,3-Dihydroxybenzoate + ATP + H+ => (2,3-Dihydroxybenzoyl)adenylate + Diphosphate | cytosol | 2.7.7.58 | - | -
Enterochelin synthase | 3 (2,3-Dihydroxybenzoyl)adenylate + 3 L-seryl-AMP => 6 AMP + Enterochelin + 10 H+ | cytosol | - | - | -
(L-seryl)adenylate synthase | ATP + H+ + L-Serine <=> Diphosphate + L-seryl-AMP | cytosol | - | bin3_IDBA_re_assembly_contigs_fa_104 | -
Isopentenyl-diphosphate D-isomerase | Isopentenyl diphosphate <=> Dimethylallyl diphosphate | cytosol | 5.3.3.2 | - | -
Dimethylallyltranstransferase | Dimethylallyl diphosphate + Isopentenyl diphosphate => Geranyl diphosphate + Diphosphate | cytosol | 2.5.1.1 | - | -
Geranyltranstransferase | Geranyl diphosphate + Isopentenyl diphosphate => Farnesyl diphosphate + Diphosphate | cytosol | 2.5.1.10 | - | -
Octaprenyl pyrophosphate synthase | Farnesyl diphosphate + 5 Isopentenyl diphosphate => All-trans-Octaprenyl diphosphate + 5 Diphosphate | cytosol | 2.5.1.90 | - | -
1,4-dihydroxy-2-naphthoate octaprenyltransferase | 1,4-Dihydroxy-2-naphthoate + All-trans-Octaprenyl diphosphate => 2-Demethylmenaquinone 8 + CO2 + H+ + Diphosphate | cytosol | - | - | -
S-adenosylmethione:2-demethylmenaquinone methyltransferase | 2-Demethylmenaquinone 8 + S-Adenosyl-L-methionine => S-Adenosyl-L-homocysteine + H+ + Menaquinone 8 | cytosol | - | - | -
NAD diphosphatase | H2O + Nicotinamide adenine dinucleotide => AMP + 2 H+ + NMN | cytosol | 3.6.1.22, 3.6.1.9 | bin3_IDBA_re_assembly_contigs_fa_16 | -
Naphthoate synthase | O-Succinylbenzoyl-CoA => Coenzyme A + 1,4-Dihydroxy-2-naphthoate | cytosol | 4.1.3.36 | - | -
Pyridoxal 5-phosphate synthase | Glyceraldehyde 3-phosphate + L-Glutamine + D-Ribulose 5-phosphate <=> L-Glutamate + 3 H2O + H+ + Phosphate + Pyridoxal 5'-phosphate | cytosol | 4.3.3.6 | - | -
Riboflavin kinase | ATP + Riboflavin C17H20N4O6 => ADP + FMN C17H19N4O9P + H+ | cytosol | 2.7.1.26 | - | -

Subsystem: Cofactor and Prosthetic Group Biosynthesis